Pentose and glucuronate interconversions in Prevotella sp. UBA641 (metagenomic species pangenome msp_1263c)
Subsystem of Gut microbiome atlas model msp_1263c, a genome-scale metabolic model of Prevotella sp. UBA641 (metagenomic species pangenome msp_1263c). It holds 10 reactions.
The model file names no subsystems; reactions are grouped by the subsystem or pathway that their identifiers have in BiGG, VMH, KEGG or MetaCyc, so a group may be only a fragment of its pathway.

reaction | equation | compartment | EC | gene rule | PMID
rxn00211: UDPglucose:NAD+ oxidoreductase | H2O + 2 NAD + UDP-glucose → 2 NADH + 3 H+ + UDPglucuronate | cytosol | 1.1.1.22 | - | -
rxn01041: D-xylose:NAD+ 1-oxidoreductase | NAD + Xylose ⇌ NADH + H+ + D-Xylonolactone | cytosol | 1.1.1.175, 1.1.1.121 | - | -
rxn01042: D-xylose:NADP+ 1-oxidoreductase | NADP + Xylose ⇌ NADPH + H+ + D-Xylonolactone | cytosol | 1.1.1.179 | - | -
rxn01122: D-Altronate hydro-lyase | D-Altronate → H2O + 2-keto-3-deoxygluconate | cytosol | 4.2.1.7 | - | -
rxn01199: ATP:D-xylulose 5-phosphotransferase | ATP + D-Lyxulose → ADP + D-Xylulose5-phosphate | cytosol | 2.7.1.17 | - | -
rxn01292: L-Arabinose ketol-isomerase | L-Arabinose ⇌ L-Ribulose | cytosol | 5.3.1.4 | - | -
rxn01390: ATP:L-rhamnulose 1-phosphotransferase | ATP + L-Lyxulose ⇌ ADP + L-Xylulose 1-phosphate | cytosol | 2.7.1.5 | - | -
rxn03885: D-mannonate hydro-lyase | D-Mannonate → H2O + 2-keto-3-deoxygluconate | cytosol | 4.2.1.8 | - | -
rxn05122 | H2O + Digalacturonate → 2 D-Galacturonate | cytosol | 3.2.1.67 | - | -
rxn01457: D-Galacturonate ketol-isomerase | D-Galacturonate ⇌ D-Tagaturonate | cytosol | 5.3.1.12 | - | -